Pathway: Sulfur cycle - Pandoraea sputorum
KEGG pathway pspu01320
Organism: Pandoraea sputorum (Prokaryotes > Bacteria > Betaproteobacteria > Pandoraea)
The steps and any description are KEGG's general ones. This genome's genes are matched to them by orthology.
Only part of this genome's gene assignments is listed here.
Class: Pathway map

Reactions:
* Sulfate => Adenylyl sulfate. ATP + Sulfate <=> Diphosphate + Adenylyl sulfate (R00529, EC 2.7.7.4). Catalysed by sulfate adenylyltransferase subunit 1: NA29_22110; sulfate adenylyltransferase subunit 2: NA29_22115.
* 3'-Phosphoadenylyl sulfate => Sulfite. Thioredoxin + 3'-Phosphoadenylyl sulfate <=> Thioredoxin disulfide + Sulfite + Adenosine 3',5'-bisphosphate (R02021, EC 1.8.4.8). Catalysed by phosphoadenosine phosphosulfate reductase: NA29_22120.
* Thiosulfate => Sulfate. Thiosulfate + 5 H2O + 8 Ferricytochrome c <=> 2 Sulfate + 8 Ferrocytochrome c + 10 H+ (R10151). Catalysed by L-cysteine S-thiosulfotransferase: NA29_03365; L-cysteine S-thiosulfotransferase: NA29_03360; S-sulfosulfanyl-L-cysteine sulfohydrolase: NA29_03350; sulfane dehydrogenase subunit SoxC: NA29_03390; sulfur-oxidizing protein SoxY: NA29_03375; sulfur-oxidizing protein SoxZ: NA29_03370; S-disulfanyl-L-cysteine oxidoreductase SoxD: NA29_03385.
* Hydrogen sulfide => Sulfur. Hydrogen sulfide + 2 Ferricytochrome c <=> Sulfur + 2 Ferrocytochrome c + 2 H+ (R09499, EC 1.8.2.3). Catalysed by sulfide dehydrogenase [flavocytochrome c] flavoprotein chain: NA29_03405; cytochrome subunit of sulfide dehydrogenase: NA29_03410.

Modules complete in this genome:
* Sulfur oxidation, SOX system, thiosulfate => sulfate (M00595)
* Sulfide oxidation, sulfide => sulfur (M00985)
